SRR9205555.asm1 (Gibbons-Lab/2021_microbiome_course_data): Glutamate metabolism
Organism: an organism or community that the file does not name
8 reactions and 16 genes.
The model file names no subsystems; reactions are grouped by the subsystem or pathway that their identifiers have in BiGG, VMH, KEGG or MetaCyc, so a group may be only a fragment of its pathway.

reaction | equation | compartment | EC | gene rule | PMID
GLUNpp: Glutaminase | L-Glutamine + H2O -> L-Glutamate + Ammonium | periplasm | 1.4.1.13, 1.4.7.1, 3.5.1.2, 3.5.1.38, 4.3.3.6, 6.3.4.2, 6.3.5.2, 6.3.5.4, 6.3.5.5 | k141_284_144 or k141_480_160 | -
GLNS: Glutamine synthetase | ATP + L-Glutamate + Ammonium -> ADP + L-Glutamine + H+ + Phosphate | cytosol | 6.3.1.2 | k141_536_160 | -
GLUN: Glutaminase | L-Glutamine + H2O -> L-Glutamate + Ammonium | cytosol | 1.4.1.13, 1.4.7.1, 3.5.1.2, 3.5.1.38, 4.3.3.6, 6.3.4.2, 6.3.5.2, 6.3.5.4, 6.3.5.5 | k141_202_15 or k141_202_26 or k141_284_110 or k141_284_111 or k141_284_137 or k141_343_3 or k141_480_160 or k141_536_176 | -
GLUDC: Glutamate Decarboxylase | L-Glutamate + H+ -> 4-Aminobutanoate + CO2 | cytosol | 4.1.1.15 | k141_343_2 or k141_413_57 | -
GLUDxi: Glutamate dehydrogenase  NAD | L-Glutamate + H2O + NAD+ <-> 2-Oxoglutarate + H+ + NADH + Ammonium | cytosol | 1.4.1.2, 1.4.1.3, 1.4.1.4 | k141_93_55 | -
GLUDy: Glutamate dehydrogenase (NADP) | L-Glutamate + H2O + NADP+ <-> 2-Oxoglutarate + H+ + NADPH + Ammonium | cytosol | 1.4.1.13, 1.4.1.3, 1.4.1.4 | k141_93_55 or (k141_202_15 and k141_284_114) | -
GLUSx: Glutamate synthase  NADH2 | 2-Oxoglutarate + L-Glutamine + H+ + NADH -> 2 L-Glutamate + NAD+ | cytosol | 1.4.1.14 | k141_202_15 or k141_284_114 or k141_288_155 or (k141_284_114 and k141_284_115) | -
GLUSy: Glutamate synthase (NADPH) | 2-Oxoglutarate + L-Glutamine + H+ + NADPH -> 2 L-Glutamate + NADP+ | cytosol | 1.4.1.13 | k141_202_15 or k141_284_114 or k141_288_155 or (k141_202_15 and k141_284_114) or (k141_284_114 and k141_284_115) | -